One subsystem of Lactobacillus backii strain L101 (Tjmoutinho/Lactobacillus), a genome-scale metabolic model of Loigolactobacillus backii: 11 reactions and 13 genes.
The model file names no subsystems; reactions are grouped by the subsystem or pathway that their identifiers have in BiGG, VMH, KEGG or MetaCyc, so a group may be only a fragment of its pathway.

- H2O + N-Acetyl-D-glucosamine 6-phosphate ⇌ Acetate + D-Glucosamine phosphate in the cytosol. N-Acetyl-D-glucosamine-6-phosphate amidohydrolase (EC 3.5.1.25), encoded by 375175__SBML_DOTUSBML_DOT__peg_._371.
- H2O + D-Glucosamine phosphate → NH3 + D-fructose-6-phosphate in the cytosol. D-glucosamine-6-phosphate aminohydrolase (ketol isomerizing) (EC 3.5.99.6), encoded by 375175__SBML_DOTUSBML_DOT__peg_._926.
- D-Glucosamine1-phosphate ⇌ D-Glucosamine phosphate in the cytosol. D-Glucosamine 1-phosphate 1,6-phosphomutase (EC 5.4.2.10), encoded by 375175__SBML_DOTUSBML_DOT__peg_._2050 or 375175__SBML_DOTUSBML_DOT__peg_._2090.
- N-Acetyl-D-glucosamine 6-phosphate ⇌ N-Acetylmannosamine 6-phosphate in the cytosol. N-Acetyl-D-glucosamine 6-phosphate 2-epimerase (EC 5.1.3.9), encoded by 375175__SBML_DOTUSBML_DOT__peg_._1441.
- NADP + UDP-MurNAc ⇌ NADPH + H+ + UDP-N-acetylglucosamine enolpyruvate in the cytosol. UDP-N-acetylmuramate:NADP+ oxidoreductase (EC 1.1.1.158, 1.3.1.98), encoded by 375175__SBML_DOTUSBML_DOT__peg_._2081.
- UDP-N-acetylglucosamine + Phosphoenolpyruvate ⇌ Phosphate + UDP-N-acetylglucosamine enolpyruvate in the cytosol. Phosphoenolpyruvate:UDP-N-acetyl-D-glucosamine 1-carboxyvinyl-transferase (EC 2.5.1.7), encoded by 375175__SBML_DOTUSBML_DOT__peg_._1742 or 375175__SBML_DOTUSBML_DOT__peg_._2164.
- Acetyl-CoA + D-Glucosamine1-phosphate → CoA + H+ + N-Acetyl-D-glucosamine1-phosphate in the cytosol. Acetyl-CoA:D-glucosamine-1-phosphate N-acetyltransferase (EC 2.3.1.157), encoded by 375175__SBML_DOTUSBML_DOT__peg_._1731 and 375175__SBML_DOTUSBML_DOT__peg_._1731.
- UTP + N-Acetyl-D-glucosamine1-phosphate ⇌ PPi + UDP-N-acetylglucosamine in the cytosol. UTP:N-acetyl-alpha-D-glucosamine-1-phosphate uridylyltransferase (EC 2.7.7.23), encoded by 375175__SBML_DOTUSBML_DOT__peg_._1731 and 375175__SBML_DOTUSBML_DOT__peg_._1731.
- UDP-N-acetylglucosamine ⇌ UDP-N-acetyl-D-galactosamine in the cytosol. UDP-N-acetyl-D-glucosamine 4-epimerase (EC 5.1.3.2, 5.1.3.7), encoded by 375175__SBML_DOTUSBML_DOT__peg_._1635 or 375175__SBML_DOTUSBML_DOT__peg_._1638 or 375175__SBML_DOTUSBML_DOT__peg_._2572.
- UDP-N-acetylglucosamine → UDP-N-acetyl-D-mannosamine in the cytosol. UDP-N-acetyl-D-glucosamine 2-epimerase (EC 5.1.3.14), no gene assigned.
- ATP + D-Galacturonate ⇌ ADP + H+ + D-Galacturonate 1-phosphate in the cytosol. ATP:D-galacturonate 1-phosphotransferase (EC 2.7.1.44), encoded by 375175__SBML_DOTUSBML_DOT__peg_._628.

Genes: 375175__SBML_DOTUSBML_DOT__peg_._1635, 375175__SBML_DOTUSBML_DOT__peg_._1638, 375175__SBML_DOTUSBML_DOT__peg_._2572, 375175__SBML_DOTUSBML_DOT__peg_._371, 375175__SBML_DOTUSBML_DOT__peg_._926, 375175__SBML_DOTUSBML_DOT__peg_._1441, 375175__SBML_DOTUSBML_DOT__peg_._2081, 375175__SBML_DOTUSBML_DOT__peg_._1742, 375175__SBML_DOTUSBML_DOT__peg_._2164, 375175__SBML_DOTUSBML_DOT__peg_._1731, 375175__SBML_DOTUSBML_DOT__peg_._628, 375175__SBML_DOTUSBML_DOT__peg_._2050, 375175__SBML_DOTUSBML_DOT__peg_._2090

Subsystem: Amino sugar and nucleotide sugar metabolism